A KEGG organism pathway
Organism: Listeria monocytogenes CLIP 80459 (serotype 4b) (Prokaryotes > Bacteria > Bacilli > Listeria)
Genes are placed on KEGG's reference pathway by orthology. The organism may not use every step.

[Reactions]
- L-Leucine <=> 4-Methyl-2-oxopentanoate. L-Leucine + 2-Oxoglutarate <=> 4-Methyl-2-oxopentanoate + L-Glutamate (R01090, EC 2.6.1.42). Catalysed by branched-chain amino acid aminotransferase: Lm4b_00998.
- 4-Methyl-2-oxopentanoate + Thiamin diphosphate => 3-Methyl-1-hydroxybutyl-ThPP. 4-Methyl-2-oxopentanoate + Thiamin diphosphate <=> 3-Methyl-1-hydroxybutyl-ThPP + CO2 (R07601, EC 1.2.4.4). Catalysed by 2-oxoisovalerate dehydrogenase E1 component subunit alpha: Lm4b_01381; 2-oxoisovalerate dehydrogenase E1 component subunit beta: Lm4b_01382.
- 3-Methyl-1-hydroxybutyl-ThPP + Enzyme N6-(lipoyl)lysine <=> [Dihydrolipoyllysine-residue (2-methylpropanoyl)transferase] S-(3-methylbutanoyl)dihydrolipoyllysine + Thiamin diphosphate (R07602, EC 1.2.4.4). Catalysed by 2-oxoisovalerate dehydrogenase E1 component subunit alpha: Lm4b_01381; 2-oxoisovalerate dehydrogenase E1 component subunit beta: Lm4b_01382.
- [Dihydrolipoyllysine-residue (2-methylpropanoyl)transferase] S-(3-methylbutanoyl)dihydrolipoyllysine => 3-Methylbutanoyl-CoA + Enzyme N6-(dihydrolipoyl)lysine. 3-Methylbutanoyl-CoA + Enzyme N6-(dihydrolipoyl)lysine <=> CoA + [Dihydrolipoyllysine-residue (2-methylpropanoyl)transferase] S-(3-methylbutanoyl)dihydrolipoyllysine (R04097, EC 2.3.1.168). Catalysed by 2-oxoisovalerate dehydrogenase E2 component (dihydrolipoyl transacylase): Lm4b_01383.
- Enzyme N6-(dihydrolipoyl)lysine => Enzyme N6-(lipoyl)lysine. Enzyme N6-(dihydrolipoyl)lysine + NAD+ <=> Enzyme N6-(lipoyl)lysine + NADH + H+ (R07618, EC 1.8.1.4). Catalysed by dihydrolipoyl dehydrogenase: PdhD (Lm4b_01075), Lm4b_01380.
- 3-Methyl-2-oxobutanoic acid + Thiamin diphosphate => 2-Methyl-1-hydroxypropyl-ThPP. 3-Methyl-2-oxobutanoic acid + Thiamin diphosphate <=> 2-Methyl-1-hydroxypropyl-ThPP + CO2 (R07599, EC 1.2.4.4). Catalysed by 2-oxoisovalerate dehydrogenase E1 component subunit alpha: Lm4b_01381; 2-oxoisovalerate dehydrogenase E1 component subunit beta: Lm4b_01382.
- 2-Methyl-1-hydroxypropyl-ThPP + Enzyme N6-(lipoyl)lysine <=> [Dihydrolipoyllysine-residue (2-methylpropanoyl)transferase] S-(2-methylpropanoyl)dihydrolipoyllysine + Thiamin diphosphate (R07600, EC 1.2.4.4). Catalysed by 2-oxoisovalerate dehydrogenase E1 component subunit alpha: Lm4b_01381; 2-oxoisovalerate dehydrogenase E1 component subunit beta: Lm4b_01382.
- (S)-3-Methyl-2-oxopentanoic acid + Thiamin diphosphate => 2-Methyl-1-hydroxybutyl-ThPP. (S)-3-Methyl-2-oxopentanoic acid + Thiamin diphosphate <=> 2-Methyl-1-hydroxybutyl-ThPP + CO2 (R07603, EC 1.2.4.4). Catalysed by 2-oxoisovalerate dehydrogenase E1 component subunit alpha: Lm4b_01381; 2-oxoisovalerate dehydrogenase E1 component subunit beta: Lm4b_01382.
- Enzyme N6-(lipoyl)lysine + 2-Methyl-1-hydroxybutyl-ThPP => [Dihydrolipoyllysine-residue (2-methylpropanoyl)transferase] S-(2-methylbutanoyl)dihydrolipoyllysine + Thiamin diphosphate. 2-Methyl-1-hydroxybutyl-ThPP + Enzyme N6-(lipoyl)lysine <=> [Dihydrolipoyllysine-residue (2-methylpropanoyl)transferase] S-(2-methylbutanoyl)dihydrolipoyllysine + Thiamin diphosphate (R07604, EC 1.2.4.4). Catalysed by 2-oxoisovalerate dehydrogenase E1 component subunit alpha: Lm4b_01381; 2-oxoisovalerate dehydrogenase E1 component subunit beta: Lm4b_01382.
- [Dihydrolipoyllysine-residue (2-methylpropanoyl)transferase] S-(2-methylbutanoyl)dihydrolipoyllysine => (S)-2-Methylbutanoyl-CoA + Enzyme N6-(dihydrolipoyl)lysine. (S)-2-Methylbutanoyl-CoA + Enzyme N6-(dihydrolipoyl)lysine <=> CoA + [Dihydrolipoyllysine-residue (2-methylpropanoyl)transferase] S-(2-methylbutanoyl)dihydrolipoyllysine (R03174, EC 2.3.1.168). Catalysed by 2-oxoisovalerate dehydrogenase E2 component (dihydrolipoyl transacylase): Lm4b_01383.
- Acetyl-CoA <=> Acetoacetyl-CoA. 2 Acetyl-CoA <=> CoA + Acetoacetyl-CoA (R00238, EC 2.3.1.9). Catalysed by acetyl-CoA C-acetyltransferase: Lm4b_01423.
- Acetyl-CoA + Acetoacetyl-CoA => (S)-3-Hydroxy-3-methylglutaryl-CoA. (S)-3-Hydroxy-3-methylglutaryl-CoA + CoA <=> Acetyl-CoA + H2O + Acetoacetyl-CoA (R01978, EC 2.3.3.10). Catalysed by hydroxymethylglutaryl-CoA synthase: Lm4b_01424.
- [Dihydrolipoyllysine-residue (2-methylpropanoyl)transferase] S-(2-methylpropanoyl)dihydrolipoyllysine => 2-Methylpropanoyl-CoA + Enzyme N6-(dihydrolipoyl)lysine. 2-Methylpropanoyl-CoA + Enzyme N6-(dihydrolipoyl)lysine <=> CoA + [Dihydrolipoyllysine-residue (2-methylpropanoyl)transferase] S-(2-methylpropanoyl)dihydrolipoyllysine (R02662, EC 2.3.1.168). Catalysed by 2-oxoisovalerate dehydrogenase E2 component (dihydrolipoyl transacylase): Lm4b_01383.
- L-Valine <=> 3-Methyl-2-oxobutanoic acid. L-Valine + 2-Oxoglutarate <=> 3-Methyl-2-oxobutanoic acid + L-Glutamate (R01214, EC 2.6.1.42). Catalysed by branched-chain amino acid aminotransferase: Lm4b_00998.
- 2-Methyl-3-oxopropanoate => Propanoyl-CoA. 2-Methyl-3-oxopropanoate + CoA + NAD+ <=> Propanoyl-CoA + CO2 + NADH + H+ (R00922, EC 1.2.1.27). Catalysed by malonate-semialdehyde dehydrogenase (acetylating) / methylmalonate-semialdehyde dehydrogenase: Lm4b_00401.
- L-Isoleucine <=> (S)-3-Methyl-2-oxopentanoic acid. L-Isoleucine + 2-Oxoglutarate <=> (S)-3-Methyl-2-oxopentanoic acid + L-Glutamate (R02199, EC 2.6.1.42). Catalysed by branched-chain amino acid aminotransferase: Lm4b_00998.

Name of this pathway: Valine, leucine and isoleucine degradation - Listeria monocytogenes CLIP 80459 (serotype 4b)
KEGG pathway lmc00280
Class: Metabolism > Amino acid metabolism
